Cardiolipin Biosynthesis CL(i-12:0/13:0/i-19:0/a-25:0) (SMP0228274)

Organism: Homo sapiens
Category: Metabolite Pathway / Metabolic

Description:
Cardiolipin (CL) is an important component of the inner mitochondrial membrane where it constitutes about 20% of the total lipid composition. It is essential for the optimal function of numerous enzymes that are involved in mitochondrial energy metabolism (Wikipedia). Cardiolipin biosynthesis occurs mainly in the mitochondria, but there also exists an alternative synthesis route for CDP-diacylglycerol that takes place in the endoplasmic reticulum. This second route may supplement this pathway. All membrane-localized enzymes are coloured dark green in the image. First, dihydroxyacetone phosphate (or glycerone phosphate) from glycolysis is used by the cytosolic enzyme glycerol-3-phosphate dehydrogenase [NAD(+)] to synthesize sn-glycerol 3-phosphate. Second, the mitochondrial outer membrane enzyme glycerol-3-phosphate acyltransferase esterifies an acyl-group to the sn-1 position of sn-glycerol 3-phosphate to form 1-acyl-sn-glycerol 3-phosphate (lysophosphatidic acid or LPA). Third, the enzyme 1-acyl-sn-glycerol-3-phosphate acyltransferase converts LPA into phosphatidic acid (PA or 1,2-diacyl-sn-glycerol 3-phosphate) by esterifying an acyl-group to the sn-2 position of the glycerol backbone. PA is then transferred to the inner mitochondrial membrane to continue cardiolipin synthesis. Fourth, magnesium-dependent phosphatidate cytidylyltransferase catalyzes the conversion of PA into CDP-diacylglycerol. Fifth, CDP-diacylglycerol--glycerol-3-phosphate 3-phosphatidyltransferase synthesizes phosphatidylglycerophosphate (PGP). Sixth, phosphatidylglycerophosphatase and protein-tyrosine phosphatase dephosphorylates PGP to form phosphatidylglycerol (PG). Last, cardiolipin synthase catalyzes the synthesis of cardiolipin by transferring a phosphatidyl group from a second CDP-diacylglycerol to PG. It requires a divalent metal cation cofactor.

Reactions among these elements:
1. Dihydroxyacetone phosphate + NADH => Glycerol 3-phosphate + NAD; catalysed by Glycerol-3-phosphate dehydrogenase [NAD(+)], cytoplasmic (GPD1)
2. Isododecanoyl-CoA + Glycerol 3-phosphate => Coenzyme A + LysoPA(i-12:0/0:0); catalysed by Glycerol-3-phosphate acyltransferase (GPAM)

Proteins:
Glycerol-3-phosphate dehydrogenase [NAD(+)], cytoplasmic (GPD1, P21695); 1-Acyl-sn-glycerol-3-phosphate acyltransferase epsilon (AGPAT5, Q9NUQ2); Phosphatidate cytidylyltransferase 2 (CDS2, O95674); CDP-diacylglycerol--glycerol-3-phosphate 3-phosphatidyltransferase, mitochondrial (PGS1, Q32NB8); Phosphatidylglycerophosphatase and protein-tyrosine phosphatase 1 (PTPMT1, Q8WUK0); Cardiolipin synthase (CRLS1, Q9UJA2); Glycerol-3-phosphate acyltransferase

Genes in the diagram:
GPAM

Metabolites:
CDP-DG(i-19:0/a-25:0); Coenzyme A; Cytidine monophosphate; Cytidine triphosphate; Dihydroxyacetone phosphate; Glycerol 3-phosphate; Hydrogen Ion; Isododecanoyl-CoA; LysoPA(i-12:0/0:0); NAD; NADH; PG(16:0/16:0); Phosphate; Pyrophosphate; Tridecanoyl-CoA; Water

References:
PMID 16678169, PMID 21173190, PMID 22409430, PMID 18238778, PMID 24549054, PMID 7772607, PMID 14702039, PMID 17974005